A KEGG organism pathway
Organism: Nocardioides aquaticus (Prokaryotes > Bacteria > Actinomycetota > Nocardioides) (part 1 of 3)
Projected from a reference pathway through KEGG orthologs, so not all of it need apply to this organism.

Reaction sequence 1
(1) Pyruvate <=> (S)-2-Acetolactate. (S)-2-Acetolactate + CO2 <=> 2 Pyruvate (R00226, EC 2.2.1.6). Catalysed by acetolactate synthase I/II/III large subunit: ilvB1 (ENKNEFLB_01287); acetolactate synthase I/III small subunit: ilvH (ENKNEFLB_01288).
(2) (S)-2-Acetolactate <=> 3-Hydroxy-3-methyl-2-oxobutanoic acid (R05071, EC 1.1.1.86). Catalysed by ketol-acid reductoisomerase: ilvC (ENKNEFLB_01289).
(3) 3-Hydroxy-3-methyl-2-oxobutanoic acid <=> (R)-2,3-Dihydroxy-3-methylbutanoate. (R)-2,3-Dihydroxy-3-methylbutanoate + NADP+ <=> 3-Hydroxy-3-methyl-2-oxobutanoic acid + NADPH + H+ (R04440, EC 1.1.1.86). Catalysed by ketol-acid reductoisomerase: ilvC.
  Alternative to steps 2-3: (S)-2-Acetolactate => (R)-2,3-Dihydroxy-3-methylbutanoate. (R)-2,3-Dihydroxy-3-methylbutanoate + NADP+ <=> (S)-2-Acetolactate + NADPH + H+ (R04439, EC 1.1.1.86). Catalysed by ketol-acid reductoisomerase: ilvC.
(4) (R)-2,3-Dihydroxy-3-methylbutanoate <=> 3-Methyl-2-oxobutanoic acid. (R)-2,3-Dihydroxy-3-methylbutanoate <=> 3-Methyl-2-oxobutanoic acid + H2O (R04441, EC 4.2.1.9). Catalysed by dihydroxy-acid dehydratase: ilvD_1 (ENKNEFLB_01280).
(5) 3-Methyl-2-oxobutanoic acid <=> L-Valine. L-Valine + 2-Oxoglutarate <=> 3-Methyl-2-oxobutanoic acid + L-Glutamate (R01214, EC 2.6.1.42). Catalysed by branched-chain amino acid aminotransferase: ilvE_1 (ENKNEFLB_01128), ilvE_2 (ENKNEFLB_01302), dat (ENKNEFLB_02843).
(6) New starting compound: 2-Oxobutanoate <=> (S)-2-Aceto-2-hydroxybutanoate. Pyruvate + 2-Oxobutanoate <=> (S)-2-Aceto-2-hydroxybutanoate + CO2 (R08648, EC 2.2.1.6). Catalysed by acetolactate synthase I/II/III large subunit: ilvB1; acetolactate synthase I/III small subunit: ilvH.
(7) (S)-2-Aceto-2-hydroxybutanoate <=> (R)-3-Hydroxy-3-methyl-2-oxopentanoate (R05069, EC 1.1.1.86). Catalysed by ketol-acid reductoisomerase: ilvC.
(8) (R)-3-Hydroxy-3-methyl-2-oxopentanoate <=> (R)-2,3-Dihydroxy-3-methylpentanoate. (R)-2,3-Dihydroxy-3-methylpentanoate + NADP+ <=> (R)-3-Hydroxy-3-methyl-2-oxopentanoate + NADPH + H+ (R05068, EC 1.1.1.86). Catalysed by ketol-acid reductoisomerase: ilvC.
(9) (R)-2,3-Dihydroxy-3-methylpentanoate <=> (S)-3-Methyl-2-oxopentanoic acid. (R)-2,3-Dihydroxy-3-methylpentanoate <=> (S)-3-Methyl-2-oxopentanoic acid + H2O (R05070, EC 4.2.1.9). Catalysed by dihydroxy-acid dehydratase: ilvD_1.
(10) (S)-3-Methyl-2-oxopentanoic acid <=> L-Isoleucine. L-Isoleucine + 2-Oxoglutarate <=> (S)-3-Methyl-2-oxopentanoic acid + L-Glutamate (R02199, EC 2.6.1.42). Catalysed by branched-chain amino acid aminotransferase: ilvE_1, ilvE_2, dat.

Reaction sequence 2
(1) 5-Phospho-alpha-D-ribose 1-diphosphate <=> 1-(5-Phospho-D-ribosyl)-ATP. 1-(5-Phospho-D-ribosyl)-ATP + Diphosphate <=> ATP + 5-Phospho-alpha-D-ribose 1-diphosphate (R01071, EC 2.4.2.17). Catalysed by ATP phosphoribosyltransferase: hisG (ENKNEFLB_02720).
(2) 1-(5-Phospho-D-ribosyl)-ATP <=> Phosphoribosyl-AMP. 1-(5-Phospho-D-ribosyl)-ATP + H2O <=> Phosphoribosyl-AMP + Diphosphate (R04035, EC 3.6.1.31). Catalysed by phosphoribosyl-ATP pyrophosphohydrolase: hisE_1 (ENKNEFLB_02721).
(3) Phosphoribosyl-AMP <=> 5-(5-Phospho-D-ribosylaminoformimino)-1-(5-phosphoribosyl)-imidazole-4-carboxamide. Phosphoribosyl-AMP + H2O <=> 5-(5-Phospho-D-ribosylaminoformimino)-1-(5-phosphoribosyl)-imidazole-4-carboxamide (R04037, EC 3.5.4.19). Catalysed by phosphoribosyl-AMP cyclohydrolase: hisI (ENKNEFLB_03174).
(4) 5-(5-Phospho-D-ribosylaminoformimino)-1-(5-phosphoribosyl)-imidazole-4-carboxamide <=> N-(5'-Phospho-D-1'-ribulosylformimino)-5-amino-1-(5''-phospho-D-ribosyl)-4-imidazolecarboxamide (R04640, EC 5.3.1.16). Catalysed by phosphoribosyl isomerase A: priA_2 (ENKNEFLB_03182).
(5) N-(5'-Phospho-D-1'-ribulosylformimino)-5-amino-1-(5''-phospho-D-ribosyl)-4-imidazolecarboxamide <=> D-erythro-1-(Imidazol-4-yl)glycerol 3-phosphate. N-(5'-Phospho-D-1'-ribulosylformimino)-5-amino-1-(5''-phospho-D-ribosyl)-4-imidazolecarboxamide + L-Glutamine <=> D-erythro-1-(Imidazol-4-yl)glycerol 3-phosphate + 1-(5'-Phosphoribosyl)-5-amino-4-imidazolecarboxamide + L-Glutamate (R04558, EC 4.3.2.10). Catalysed by imidazole glycerol-phosphate synthase subunit HisF: hisF (ENKNEFLB_03181); imidazole glycerol-phosphate synthase subunit HisH: hisH (ENKNEFLB_03183).
(6) D-erythro-1-(Imidazol-4-yl)glycerol 3-phosphate <=> 3-(Imidazol-4-yl)-2-oxopropyl phosphate. D-erythro-1-(Imidazol-4-yl)glycerol 3-phosphate <=> 3-(Imidazol-4-yl)-2-oxopropyl phosphate + H2O (R03457, EC 4.2.1.19). Catalysed by imidazoleglycerol-phosphate dehydratase: hisB (ENKNEFLB_03184).
(7) 3-(Imidazol-4-yl)-2-oxopropyl phosphate <=> L-Histidinol phosphate. L-Histidinol phosphate + 2-Oxoglutarate <=> 3-(Imidazol-4-yl)-2-oxopropyl phosphate + L-Glutamate (R03243, EC 2.6.1.9). Catalysed by histidinol-phosphate aminotransferase: hisC (ENKNEFLB_03185), pat_3 (ENKNEFLB_04314).
(8) L-Histidinol phosphate <=> L-Histidinol. L-Histidinol phosphate + H2O <=> L-Histidinol + Orthophosphate (R03013, EC 3.1.3.15). Catalysed by histidinol-phosphatase: hisN (ENKNEFLB_01798).
(9) L-Histidinol <=> L-Histidinal. L-Histidinol + NAD+ <=> L-Histidinal + NADH + H+ (R03012, EC 1.1.1.23). Catalysed by histidinol dehydrogenase: hisD (ENKNEFLB_03186).
(10) L-Histidinal <=> L-Histidine. L-Histidinal + H2O + NAD+ <=> L-Histidine + NADH + H+ (R01163, EC 1.1.1.23). Catalysed by histidinol dehydrogenase: hisD.

Reaction sequence 3
(1) D-Glyceraldehyde 3-phosphate + Pyruvate <=> 1-Deoxy-D-xylulose 5-phosphate. Pyruvate + D-Glyceraldehyde 3-phosphate <=> 1-Deoxy-D-xylulose 5-phosphate + CO2 (R05636, EC 2.2.1.7). Catalysed by 1-deoxy-D-xylulose-5-phosphate synthase: dxs (ENKNEFLB_02569).
(2) 1-Deoxy-D-xylulose 5-phosphate <=> 2-C-Methyl-D-erythritol 4-phosphate. 2-C-Methyl-D-erythritol 4-phosphate + NADP+ <=> 1-Deoxy-D-xylulose 5-phosphate + NADPH + H+ (R05688, EC 1.1.1.267). Catalysed by 1-deoxy-D-xylulose-5-phosphate reductoisomerase: dxr (ENKNEFLB_01444).
(3) 2-C-Methyl-D-erythritol 4-phosphate <=> 4-(Cytidine 5'-diphospho)-2-C-methyl-D-erythritol. 2-C-Methyl-D-erythritol 4-phosphate + CTP <=> 4-(Cytidine 5'-diphospho)-2-C-methyl-D-erythritol + Diphosphate (R05633, EC 2.7.7.60). Catalysed by 2-C-methyl-D-erythritol 4-phosphate cytidylyltransferase: ispD_1 (ENKNEFLB_00909), ispD_2 (ENKNEFLB_00910).
(4) 4-(Cytidine 5'-diphospho)-2-C-methyl-D-erythritol <=> 2-Phospho-4-(cytidine 5'-diphospho)-2-C-methyl-D-erythritol. 4-(Cytidine 5'-diphospho)-2-C-methyl-D-erythritol + ATP <=> 2-Phospho-4-(cytidine 5'-diphospho)-2-C-methyl-D-erythritol + ADP (R05634, EC 2.7.1.148). Catalysed by 4-diphosphocytidyl-2-C-methyl-D-erythritol kinase: ispE (ENKNEFLB_03979).
(5) 2-Phospho-4-(cytidine 5'-diphospho)-2-C-methyl-D-erythritol <=> 2-C-Methyl-D-erythritol 2,4-cyclodiphosphate. 2-Phospho-4-(cytidine 5'-diphospho)-2-C-methyl-D-erythritol <=> 2-C-Methyl-D-erythritol 2,4-cyclodiphosphate + CMP (R05637, EC 4.6.1.12). Catalysed by 2-C-methyl-D-erythritol 2,4-cyclodiphosphate synthase: ispF (ENKNEFLB_00914).
(6) 2-C-Methyl-D-erythritol 2,4-cyclodiphosphate <=> 1-Hydroxy-2-methyl-2-butenyl 4-diphosphate. 2-C-Methyl-D-erythritol 2,4-cyclodiphosphate + 2 Reduced ferredoxin <=> 1-Hydroxy-2-methyl-2-butenyl 4-diphosphate + H2O + 2 Oxidized ferredoxin (R08689, EC 1.17.7.1). Catalysed by (E)-4-hydroxy-3-methylbut-2-enyl-diphosphate synthase: ispG (ENKNEFLB_01447). Alternatively: 1-Hydroxy-2-methyl-2-butenyl 4-diphosphate + H2O + Oxidized flavodoxin <=> 2-C-Methyl-D-erythritol 2,4-cyclodiphosphate + Reduced flavodoxin (R10859, EC 1.17.7.3). Catalysed by (E)-4-hydroxy-3-methylbut-2-enyl-diphosphate synthase: ispG.
(7) 1-Hydroxy-2-methyl-2-butenyl 4-diphosphate <=> Isopentenyl diphosphate. 1-Hydroxy-2-methyl-2-butenyl 4-diphosphate + 2 Reduced ferredoxin + 2 H+ <=> Isopentenyl diphosphate + 2 Oxidized ferredoxin + H2O (R05884, EC 1.17.7.4). Catalysed by 4-hydroxy-3-methylbut-2-en-1-yl diphosphate reductase: ispH2 (ENKNEFLB_03709).
(8) Isopentenyl diphosphate <=> Dimethylallyl diphosphate (R01123, EC 5.3.3.2). Catalysed by isopentenyl-diphosphate Delta-isomerase: idi_1 (ENKNEFLB_02653).

Reaction sequence 4
(1) L-Glutamyl-tRNA(Glu) <=> (S)-4-Amino-5-oxopentanoate. L-Glutamyl-tRNA(Glu) + NADPH + H+ <=> (S)-4-Amino-5-oxopentanoate + tRNA(Glu) + NADP+ (R04109, EC 1.2.1.70). Catalysed by glutamyl-tRNA reductase: hemA (ENKNEFLB_04156).
(2) (S)-4-Amino-5-oxopentanoate <=> 5-Aminolevulinate. 5-Aminolevulinate <=> (S)-4-Amino-5-oxopentanoate (R02272, EC 5.4.3.8). Catalysed by glutamate-1-semialdehyde 2,1-aminomutase: hemL (ENKNEFLB_04151).
(3) 5-Aminolevulinate <=> Porphobilinogen. 2 5-Aminolevulinate <=> Porphobilinogen + 2 H2O (R00036, EC 4.2.1.24). Catalysed by porphobilinogen synthase: hemB (ENKNEFLB_04153).
(4) Porphobilinogen <=> Hydroxymethylbilane. 4 Porphobilinogen + H2O <=> Hydroxymethylbilane + 4 Ammonia (R00084, EC 2.5.1.61). Catalysed by hydroxymethylbilane synthase: hemC (ENKNEFLB_04155).
(5) Hydroxymethylbilane <=> Uroporphyrinogen III. Hydroxymethylbilane <=> Uroporphyrinogen III + H2O (R03165, EC 4.2.1.75). Catalysed by uroporphyrinogen-III synthase: qseB (ENKNEFLB_00405); uroporphyrinogen III methyltransferase / synthase: nasF_3 (ENKNEFLB_04154).
(6) Uroporphyrinogen III <=> Precorrin 2. 2 S-Adenosyl-L-methionine + Uroporphyrinogen III <=> 2 S-Adenosyl-L-homocysteine + Precorrin 2 (R03194, EC 2.1.1.107). Catalysed by uroporphyrin-III C-methyltransferase / precorrin-2 dehydrogenase / sirohydrochlorin ferrochelatase: nasF_1 (ENKNEFLB_01609), nasF_2 (ENKNEFLB_02446); uroporphyrinogen III methyltransferase / synthase: nasF_3.
(7) Precorrin 2 <=> Sirohydrochlorin. Precorrin 2 + NAD+ <=> Sirohydrochlorin + NADH + H+ (R03947, EC 1.3.1.76). Catalysed by uroporphyrin-III C-methyltransferase / precorrin-2 dehydrogenase / sirohydrochlorin ferrochelatase: nasF_1, nasF_2.
(8) Sirohydrochlorin <=> Siroheme. Siroheme + 2 H+ <=> Fe2+ + Sirohydrochlorin (R02864, EC 4.99.1.4). Catalysed by uroporphyrin-III C-methyltransferase / precorrin-2 dehydrogenase / sirohydrochlorin ferrochelatase: nasF_1, nasF_2.

Reaction sequence 5
(1) Ammonia <=> L-Glutamine. ATP + L-Glutamate + Ammonia <=> ADP + Orthophosphate + L-Glutamine (R00253, EC 6.3.1.2). Catalysed by glutamine synthetase: ipuC (ENKNEFLB_02451), glnA2 (ENKNEFLB_02605), glnA_1 (ENKNEFLB_02983), glnA_2 (ENKNEFLB_03090), glnA_3 (ENKNEFLB_04408).
(2) L-Glutamine <=> Carbamoyl phosphate. 2 ATP + L-Glutamine + HCO3- + H2O <=> 2 ADP + Orthophosphate + L-Glutamate + Carbamoyl phosphate (R00575, EC 6.3.5.5). Catalysed by carbamoyl-phosphate synthase large subunit: carB (ENKNEFLB_02744); carbamoyl-phosphate synthase small subunit: carA (ENKNEFLB_02745).
(3) Carbamoyl phosphate <=> L-Citrulline. Carbamoyl phosphate + L-Ornithine <=> Orthophosphate + L-Citrulline (R01398, EC 2.1.3.3). Catalysed by ornithine carbamoyltransferase: argF_1 (ENKNEFLB_02212), argF_2 (ENKNEFLB_02699).
(4) L-Citrulline <=> N-(L-Arginino)succinate. ATP + L-Citrulline + L-Aspartate <=> AMP + Diphosphate + N-(L-Arginino)succinate (R01954, EC 6.3.4.5). Catalysed by argininosuccinate synthase: argG (ENKNEFLB_02697).
(5) N-(L-Arginino)succinate <=> L-Arginine. N-(L-Arginino)succinate <=> Fumarate + L-Arginine (R01086, EC 4.3.2.1). Catalysed by argininosuccinate lyase: argH (ENKNEFLB_02689).
(6) L-Arginine <=> CO2 + Ammonia. L-Arginine + 2 H2O <=> L-Ornithine + CO2 + 2 Ammonia (R13308, EC 3.5.3.27). Catalysed by arginine dihydrolase: ENKNEFLB_04316.

Reaction sequence 6
(1) L-Valine <=> 3-Methyl-2-oxobutanoic acid. Reaction R01214 (ilvE_1, ilvE_2, dat), as in step 5 of reaction sequence 1.
(2) 3-Methyl-2-oxobutanoic acid <=> 2-Dehydropantoate. 5,10-Methylenetetrahydrofolate + 3-Methyl-2-oxobutanoic acid + H2O <=> Tetrahydrofolate + 2-Dehydropantoate (R01226, EC 2.1.2.11). Catalysed by 3-methyl-2-oxobutanoate hydroxymethyltransferase: panB (ENKNEFLB_02620).
(3) 2-Dehydropantoate <=> (R)-Pantoate. (R)-Pantoate + NADP+ <=> 2-Dehydropantoate + NADPH + H+ (R02472, EC 1.1.1.169). Catalysed by 2-dehydropantoate 2-reductase: ENKNEFLB_01066.
(4) New starting compound: L-Aspartate <=> beta-Alanine. L-Aspartate <=> beta-Alanine + CO2 (R00489, EC 4.1.1.11, 4.1.1.15). Catalysed by aspartate 1-decarboxylase: panD (ENKNEFLB_00587); glutamate decarboxylase: gadA (ENKNEFLB_03419).
(5) (R)-Pantoate + beta-Alanine <=> Pantothenate. ATP + (R)-Pantoate + beta-Alanine <=> AMP + Diphosphate + Pantothenate (R02473, EC 6.3.2.1). Catalysed by pantoate--beta-alanine ligase: panC (ENKNEFLB_00586).

Reaction sequence 7
(1) 3-Methyl-2-oxobutanoic acid + Acetyl-CoA <=> alpha-Isopropylmalate. alpha-Isopropylmalate + CoA <=> Acetyl-CoA + 3-Methyl-2-oxobutanoic acid + H2O (R01213, EC 2.3.3.13). Catalysed by 2-isopropylmalate synthase: cimA (ENKNEFLB_01306), leuA (ENKNEFLB_02000).
(2) alpha-Isopropylmalate <=> (2R,3S)-3-Isopropylmalate. alpha-Isopropylmalate <=> 2-Isopropylmaleate + H2O (R03968, EC 4.2.1.33). Catalysed by 3-isopropylmalate/(R)-2-methylmalate dehydratase large subunit: leuC (ENKNEFLB_01342); 3-isopropylmalate/(R)-2-methylmalate dehydratase small subunit: leuD (ENKNEFLB_01343). Then: (2R,3S)-3-Isopropylmalate <=> 2-Isopropylmaleate + H2O (R04001, EC 4.2.1.33). Catalysed by 3-isopropylmalate/(R)-2-methylmalate dehydratase large subunit: leuC; 3-isopropylmalate/(R)-2-methylmalate dehydratase small subunit: leuD.
(3) (2R,3S)-3-Isopropylmalate => 4-Methyl-2-oxopentanoate. (2R,3S)-3-Isopropylmalate + NAD+ <=> (2S)-2-Isopropyl-3-oxosuccinate + NADH + H+ (R04426, EC 1.1.1.85). Catalysed by 3-isopropylmalate dehydrogenase: leuB (ENKNEFLB_01301). Then: 4-Methyl-2-oxopentanoate + CO2 <=> (2S)-2-Isopropyl-3-oxosuccinate (R01652). Non-enzymatic.

Reaction sequence 8
(1) Dimethylallyl diphosphate + Isopentenyl diphosphate <=> Geranyl diphosphate. Dimethylallyl diphosphate + Isopentenyl diphosphate <=> Diphosphate + Geranyl diphosphate (R01658, EC 2.5.1.1). Catalysed by geranylgeranyl diphosphate synthase, type I: ENKNEFLB_00714, ENKNEFLB_03232; geranylgeranyl diphosphate synthase, type II: ENKNEFLB_03057.
(2) Geranyl diphosphate + Isopentenyl diphosphate <=> trans,trans-Farnesyl diphosphate. Geranyl diphosphate + Isopentenyl diphosphate <=> Diphosphate + trans,trans-Farnesyl diphosphate (R02003, EC 2.5.1.10). Catalysed by geranylgeranyl diphosphate synthase, type I: ENKNEFLB_00714, ENKNEFLB_03232; geranylgeranyl diphosphate synthase, type II: ENKNEFLB_03057.
(3) trans,trans-Farnesyl diphosphate + Isopentenyl diphosphate <=> Geranylgeranyl diphosphate. trans,trans-Farnesyl diphosphate + Isopentenyl diphosphate <=> Diphosphate + Geranylgeranyl diphosphate (R02061, EC 2.5.1.29). Catalysed by geranylgeranyl diphosphate synthase, type I: ENKNEFLB_00714, ENKNEFLB_03232; geranylgeranyl diphosphate synthase, type II: ENKNEFLB_03057.

Reaction sequence 9 (genes listed for only part of it)
(1) L-Glutamate <=> L-Glutamyl-tRNA(Glu). tRNA(Glu) + L-Glutamate + ATP <=> L-Glutamyl-tRNA(Glu) + Diphosphate + AMP (R05578, EC 6.1.1.17). Catalysed by glutamyl-tRNA synthetase: gltX (ENKNEFLB_01327).
(2) L-Glutamyl-tRNA(Glu) <=> (S)-4-Amino-5-oxopentanoate. Reaction R04109 (hemA), as in step 1 of reaction sequence 4.
(3) (S)-4-Amino-5-oxopentanoate <=> 5-Aminolevulinate. Reaction R02272 (hemL), as in step 2 of reaction sequence 4.
(4) 5-Aminolevulinate <=> Porphobilinogen. Reaction R00036 (hemB), as in step 3 of reaction sequence 4.
(5) Porphobilinogen <=> Hydroxymethylbilane. Reaction R00084 (hemC), as in step 4 of reaction sequence 4.
(6) Hydroxymethylbilane <=> Uroporphyrinogen III. Reaction R03165 (qseB, nasF_3), as in step 5 of reaction sequence 4.
(7) Uroporphyrinogen III <=> Coproporphyrinogen III. Uroporphyrinogen III <=> Coproporphyrinogen III + 4 CO2 (R03197, EC 4.1.1.37). Catalysed by uroporphyrinogen decarboxylase: hemE (ENKNEFLB_03821).
(8) Coproporphyrinogen III <=> Protoporphyrinogen IX. Reaction R03220 or R06895. No gene is listed for this step.
(9) Protoporphyrinogen IX <=> Protoporphyrin. Protoporphyrinogen IX + 3 Oxygen <=> Protoporphyrin + 3 Hydrogen peroxide (R03222, EC 1.3.3.4). Catalysed by protoporphyrinogen/coproporphyrinogen III oxidase: hemY (ENKNEFLB_03812).
(10) Protoporphyrin <=> Heme. Protoporphyrin + Fe2+ <=> Heme + 2 H+ (R00310, EC 4.98.1.1). Catalysed by protoporphyrin/coproporphyrin ferrochelatase: hemH (ENKNEFLB_02597).

Reaction sequence 10 (genes listed for only part of it)
(1) GTP <=> 2,5-Diamino-6-(5-phospho-D-ribosylamino)pyrimidin-4(3H)-one. GTP + 4 H2O <=> Formate + 2,5-Diamino-6-(5-phospho-D-ribosylamino)pyrimidin-4(3H)-one + 2 Orthophosphate (R00425, EC 3.5.4.25). Catalysed by 3,4-dihydroxy 2-butanone 4-phosphate synthase / GTP cyclohydrolase II: ribBA (ENKNEFLB_02724).
(2) 2,5-Diamino-6-(5-phospho-D-ribosylamino)pyrimidin-4(3H)-one <=> 5-Amino-6-(5'-phosphoribosylamino)uracil. 2,5-Diamino-6-(5-phospho-D-ribosylamino)pyrimidin-4(3H)-one + H2O <=> 5-Amino-6-(5'-phosphoribosylamino)uracil + Ammonia (R03459, EC 3.5.4.26). Catalysed by diaminohydroxyphosphoribosylaminopyrimidine deaminase / 5-amino-6-(5-phosphoribosylamino)uracil reductase: ribD (ENKNEFLB_02726).
(3) 5-Amino-6-(5'-phosphoribosylamino)uracil <=> 5-Amino-6-(5'-phospho-D-ribitylamino)uracil. 5-Amino-6-(5'-phospho-D-ribitylamino)uracil + NADP+ <=> 5-Amino-6-(5'-phosphoribosylamino)uracil + NADPH + H+ (R03458, EC 1.1.1.193). Catalysed by diaminohydroxyphosphoribosylaminopyrimidine deaminase / 5-amino-6-(5-phosphoribosylamino)uracil reductase: ribD.
(4) 5-Amino-6-(5'-phospho-D-ribitylamino)uracil <=> 5-Amino-6-(1-D-ribitylamino)uracil. Reaction R07280. No gene is listed for this step.
(5) New starting compound: D-Ribulose 5-phosphate <=> L-3,4-Dihydroxybutan-2-one 4-phosphate. D-Ribulose 5-phosphate <=> L-3,4-Dihydroxybutan-2-one 4-phosphate + Formate (R07281, EC 4.1.99.12). Catalysed by 3,4-dihydroxy 2-butanone 4-phosphate synthase / GTP cyclohydrolase II: ribBA.
(6) 5-Amino-6-(1-D-ribitylamino)uracil + L-3,4-Dihydroxybutan-2-one 4-phosphate <=> 6,7-Dimethyl-8-(D-ribityl)lumazine. 5-Amino-6-(1-D-ribitylamino)uracil + L-3,4-Dihydroxybutan-2-one 4-phosphate <=> 6,7-Dimethyl-8-(D-ribityl)lumazine + 2 H2O + Orthophosphate (R04457, EC 2.5.1.78). Catalysed by 6,7-dimethyl-8-ribityllumazine synthase: ribH (ENKNEFLB_02723).
(7) 6,7-Dimethyl-8-(D-ribityl)lumazine <=> Riboflavin. 2 6,7-Dimethyl-8-(D-ribityl)lumazine <=> Riboflavin + 5-Amino-6-(1-D-ribitylamino)uracil (R00066, EC 2.5.1.9). Catalysed by riboflavin synthase: ribE (ENKNEFLB_02725).
(8) Riboflavin <=> FMN. ATP + Riboflavin <=> ADP + FMN (R00549, EC 2.7.1.26). Catalysed by riboflavin kinase / FMN adenylyltransferase: ribF (ENKNEFLB_01465).
(9) FMN <=> FAD. ATP + FMN <=> Diphosphate + FAD (R00161, EC 2.7.7.2). Catalysed by riboflavin kinase / FMN adenylyltransferase: ribF.

Reaction sequence 11 (genes listed for only part of it)
(1) L-Aspartate <=> 4-Phospho-L-aspartate. ATP + L-Aspartate <=> ADP + 4-Phospho-L-aspartate (R00480, EC 2.7.2.4). Catalysed by aspartate kinase: ask (ENKNEFLB_00375).
(2) 4-Phospho-L-aspartate <=> L-Aspartate 4-semialdehyde. L-Aspartate 4-semialdehyde + Orthophosphate + NADP+ <=> 4-Phospho-L-aspartate + NADPH + H+ (R02291, EC 1.2.1.11). Catalysed by aspartate-semialdehyde dehydrogenase: asd (ENKNEFLB_00376).
(3) L-Aspartate 4-semialdehyde <=> (2S,4S)-4-Hydroxy-2,3,4,5-tetrahydrodipicolinate. L-Aspartate 4-semialdehyde + Pyruvate <=> (2S,4S)-4-Hydroxy-2,3,4,5-tetrahydrodipicolinate + H2O (R10147, EC 4.3.3.7). Catalysed by 4-hydroxy-tetrahydrodipicolinate synthase: dapA (ENKNEFLB_02955).
(4) (2S,4S)-4-Hydroxy-2,3,4,5-tetrahydrodipicolinate <=> 2,3,4,5-Tetrahydrodipicolinate. 2,3,4,5-Tetrahydrodipicolinate + NAD+ + H2O <=> (2S,4S)-4-Hydroxy-2,3,4,5-tetrahydrodipicolinate + NADH + H+ (R04198, EC 1.17.1.8). Catalysed by 4-hydroxy-tetrahydrodipicolinate reductase: dapB (ENKNEFLB_01477). Alternatively: 2,3,4,5-Tetrahydrodipicolinate + NADP+ + H2O <=> (2S,4S)-4-Hydroxy-2,3,4,5-tetrahydrodipicolinate + NADPH + H+ (R04199, EC 1.17.1.8). Catalysed by 4-hydroxy-tetrahydrodipicolinate reductase: dapB.
(5) 2,3,4,5-Tetrahydrodipicolinate <=> LL-2,6-Diaminoheptanedioate. Reaction R07613. No gene is listed for this step.
(6) LL-2,6-Diaminoheptanedioate <=> meso-2,6-Diaminoheptanedioate (R02735, EC 5.1.1.7). Catalysed by diaminopimelate epimerase: dapF (ENKNEFLB_03954).
(7) meso-2,6-Diaminoheptanedioate <=> L-Lysine. meso-2,6-Diaminoheptanedioate <=> L-Lysine + CO2 (R00451, EC 4.1.1.20). Catalysed by diaminopimelate decarboxylase: lysA (ENKNEFLB_01836).

Reaction sequence 12 (genes listed for only part of it)
(1) Chorismate <=> Isochorismate (R01717, EC 5.4.4.2). Catalysed by menaquinone-specific isochorismate synthase: dhbC (ENKNEFLB_04132).
(2) Isochorismate <=> 2-Succinyl-5-enolpyruvyl-6-hydroxy-3-cyclohexene-1-carboxylate. Isochorismate + 2-Oxoglutarate <=> 2-Succinyl-5-enolpyruvyl-6-hydroxy-3-cyclohexene-1-carboxylate + CO2 (R08165, EC 2.2.1.9). Catalysed by 2-succinyl-5-enolpyruvyl-6-hydroxy-3-cyclohexene-1-carboxylate synthase: menD (ENKNEFLB_04137).
(3) 2-Succinyl-5-enolpyruvyl-6-hydroxy-3-cyclohexene-1-carboxylate <=> (1R,6R)-6-Hydroxy-2-succinylcyclohexa-2,4-diene-1-carboxylate. Reaction R08166. No gene is listed for this step.
(4) (1R,6R)-6-Hydroxy-2-succinylcyclohexa-2,4-diene-1-carboxylate <=> 2-Succinylbenzoate. 2-Succinylbenzoate + H2O <=> (1R,6R)-6-Hydroxy-2-succinylcyclohexa-2,4-diene-1-carboxylate (R04031, EC 4.2.1.113). Catalysed by o-succinylbenzoate synthase: menC (ENKNEFLB_04138).
(5) 2-Succinylbenzoate <=> 2-Succinylbenzoyl-CoA. ATP + 2-Succinylbenzoate + CoA <=> AMP + Diphosphate + 2-Succinylbenzoyl-CoA (R04030, EC 6.2.1.26). Catalysed by o-succinylbenzoate---CoA ligase: menE (ENKNEFLB_04139).
(6) 2-Succinylbenzoyl-CoA <=> 1,4-Dihydroxy-2-naphthoyl-CoA. 2-Succinylbenzoyl-CoA <=> 1,4-Dihydroxy-2-naphthoyl-CoA + H2O (R07263, EC 4.1.3.36). Catalysed by naphthoate synthase: menB (ENKNEFLB_00310).
(7) 1,4-Dihydroxy-2-naphthoyl-CoA <=> 1,4-Dihydroxy-2-naphthoate. Reaction R07262. No gene is listed for this step.
(8) 1,4-Dihydroxy-2-naphthoate + all-trans-Polyprenyl diphosphate <=> Demethylmenaquinol. all-trans-Polyprenyl diphosphate + 1,4-Dihydroxy-2-naphthoate <=> Demethylmenaquinol + Diphosphate + CO2 (R10757, EC 2.5.1.74). Catalysed by 1,4-dihydroxy-2-naphthoate polyprenyltransferase: menA_2 (ENKNEFLB_04141).
(9) Demethylmenaquinol <=> Menaquinol. Demethylmenaquinol + S-Adenosyl-L-methionine <=> Menaquinol + S-Adenosyl-L-homocysteine (R09736, EC 2.1.1.163). Catalysed by demethylmenaquinone methyltransferase / 2-methoxy-6-polyprenyl-1,4-benzoquinol methylase: menG_3 (ENKNEFLB_04129).

Reaction sequence 13 (genes listed for only part of it)
(1) D-Ribulose 1,5-bisphosphate <=> 2-Phosphoglycolate + 3-Phospho-D-glycerate. Reaction R03140. No gene is listed for this step.
(2) 2-Phosphoglycolate <=> Glycolate. 2-Phosphoglycolate + H2O <=> Glycolate + Orthophosphate (R01334, EC 3.1.3.18). Catalysed by phosphoglycolate phosphatase: ENKNEFLB_01007.
(3) Glycolate + Oxygen <=> Glyoxylate + Hydrogen peroxide (R00475, EC 1.1.3.15). Catalysed by glycolate dehydrogenase FAD-linked subunit: ENKNEFLB_00871.
(4) Hydrogen peroxide <=> Oxygen. 2 Hydrogen peroxide <=> Oxygen + 2 H2O (R00009, EC 1.11.1.6). Catalysed by catalase: katE (ENKNEFLB_00848).
(5) From the product of step 3: Glyoxylate + L-Glutamate <=> 2-Oxoglutarate + Glycine. Glycine + 2-Oxoglutarate <=> Glyoxylate + L-Glutamate (R00372, EC 2.6.1.44). Catalysed by alanine-glyoxylate transaminase / serine-glyoxylate transaminase / serine-pyruvate transaminase: sgaA (ENKNEFLB_00245).
  Alternative to step 5: Glyoxylate => Glycine. L-Alanine + Glyoxylate <=> Pyruvate + Glycine (R00369, EC 2.6.1.44). Catalysed by alanine-glyoxylate transaminase / serine-glyoxylate transaminase / serine-pyruvate transaminase: sgaA.
(6) Glycine <=> L-Serine. 5,10-Methylenetetrahydrofolate + Glycine + H2O <=> Tetrahydrofolate + L-Serine (R00945, EC 2.1.2.1). Catalysed by glycine hydroxymethyltransferase: glyA (ENKNEFLB_02910).
(7) L-Serine + Glyoxylate <=> Hydroxypyruvate + Glycine (R00588, EC 2.6.1.45). Catalysed by alanine-glyoxylate transaminase / serine-glyoxylate transaminase / serine-pyruvate transaminase: sgaA.
(8) Hydroxypyruvate <=> D-Glycerate. Reaction R01388 or R01392. No gene is listed for this step.
(9) D-Glycerate <=> 3-Phospho-D-glycerate. Reaction R01514. No gene is listed for this step.
(10) From the product of step 7: Glycine <=> Ammonia. Glycine + Tetrahydrofolate + NAD+ <=> 5,10-Methylenetetrahydrofolate + Ammonia + CO2 + NADH + H+ (R01221, EC 1.4.1.27). Catalysed by glycine cleavage system P protein (glycine dehydrogenase): gcvP (ENKNEFLB_02274); dihydrolipoyl dehydrogenase: lpdC (ENKNEFLB_01225), pdhD (ENKNEFLB_02973); glycine cleavage system T protein (aminomethyltransferase): gcvT_2 (ENKNEFLB_02970); glycine cleavage system H protein: gcvH (ENKNEFLB_02269).

Reaction sequence 14 (genes listed for only part of it)
(1) Phosphoenolpyruvate + D-Erythrose 4-phosphate <=> 2-Dehydro-3-deoxy-D-arabino-heptonate 7-phosphate. Phosphoenolpyruvate + D-Erythrose 4-phosphate + H2O <=> 2-Dehydro-3-deoxy-D-arabino-heptonate 7-phosphate + Orthophosphate (R01826, EC 2.5.1.54). Catalysed by 3-deoxy-7-phosphoheptulonate synthase: aroH_1 (ENKNEFLB_01545).
(2) 2-Dehydro-3-deoxy-D-arabino-heptonate 7-phosphate <=> 3-Dehydroquinate. 2-Dehydro-3-deoxy-D-arabino-heptonate 7-phosphate <=> 3-Dehydroquinate + Orthophosphate (R03083, EC 4.2.3.4). Catalysed by 3-dehydroquinate synthase: aroB (ENKNEFLB_02759).
(3) 3-Dehydroquinate <=> 3-Dehydroshikimate. 3-Dehydroquinate <=> 3-Dehydroshikimate + H2O (R03084, EC 4.2.1.10). Catalysed by 3-dehydroquinate dehydratase II: aroQ_1 (ENKNEFLB_00209), aroQ_2 (ENKNEFLB_02758).
(4) 3-Dehydroshikimate <=> Shikimate. Reaction R02413. No gene is listed for this step.
(5) Shikimate <=> Shikimate 3-phosphate. ATP + Shikimate <=> ADP + Shikimate 3-phosphate (R02412, EC 2.7.1.71). Catalysed by shikimate kinase: aroK (ENKNEFLB_02760).
(6) Shikimate 3-phosphate <=> 5-O-(1-Carboxyvinyl)-3-phosphoshikimate. Phosphoenolpyruvate + Shikimate 3-phosphate <=> Orthophosphate + 5-O-(1-Carboxyvinyl)-3-phosphoshikimate (R03460, EC 2.5.1.19). Catalysed by 3-phosphoshikimate 1-carboxyvinyltransferase: aroA (ENKNEFLB_01800).
(7) 5-O-(1-Carboxyvinyl)-3-phosphoshikimate <=> Chorismate. 5-O-(1-Carboxyvinyl)-3-phosphoshikimate <=> Chorismate + Orthophosphate (R01714, EC 4.2.3.5). Catalysed by chorismate synthase: aroC (ENKNEFLB_02761).

Reaction sequence 15 (genes listed for only part of it)
(1) Acetyl-CoA + Oxaloacetate <=> Citrate. Citrate + CoA <=> Acetyl-CoA + H2O + Oxaloacetate (R00351, EC 2.3.3.1). Catalysed by citrate synthase: aarA (ENKNEFLB_01100), citA (ENKNEFLB_04041).
(2) Citrate <=> cis-Aconitate. Citrate <=> cis-Aconitate + H2O (R01325, EC 4.2.1.3). Catalysed by aconitate hydratase: acnA (ENKNEFLB_02580).
(3) cis-Aconitate <=> Isocitrate. Isocitrate <=> cis-Aconitate + H2O (R01900, EC 4.2.1.3). Catalysed by aconitate hydratase: acnA.
(4) Isocitrate <=> Glyoxylate. Reaction R00479. No gene is listed for this step.
(5) Acetyl-CoA + Glyoxylate <=> (S)-Malate. (S)-Malate + CoA <=> Acetyl-CoA + H2O + Glyoxylate (R00472, EC 2.3.3.9). Catalysed by malate synthase: glcB (ENKNEFLB_00873).

This pathway is Biosynthesis of secondary metabolites - Nocardioides aquaticus.
KEGG pathway naqu01110
Class: Pathway map
